Sphingolipid metabolism in Bacteroides fragilis CL07T00C01
Subsystem of AGORA2 Bacteroides fragilis CL07T00C01, a genome-scale metabolic model of Bacteroides fragilis CL07T00C01, version 2.01. It holds 6 reactions and 57 genes.

1. N-Acetyl-D-galactosaminyl-(N-acetylneuraminyl)-D-galactosyl-D-glucosylceramide Hydrolase (AGAGGCERH)
   N-Acetyl-D-galactosaminyl-1,4-beta-N-acetylneuraminyl-2,3-alpha-D- galactosyl-1,4-beta-D-glucosylceramide + H2O ⇌ N-acetylneuraminate + GA2  (cytosol)
   Genes: WP_008769468.1 or HMPREF1055_RS04270 or HMPREF1055_RS12450 or HMPREF1055_RS12015 or HMPREF1055_RS02655 or WP_005796009.1 or WP_005796713.1 or HMPREF1055_RS02680 or HMPREF1055_RS11975 or HMPREF1055_RS09745

2. (N-Acetylneuraminyl)-D-galactosyl-D-glucosylceramide hydrolase (DGALGCH)
   beta-D-Galactosyl-1,4-beta-D-glucosylceramide + N-acetylneuraminate ⇌ alpha-N-acetylneuraminosyl-(2->3)-beta-D-galactosyl-(1->4)-beta-D-glucosylceramide(1-) + H2O  (cytosol)
   Genes: HMPREF1055_RS12450 or HMPREF1055_RS12015 or HMPREF1055_RS02655 or WP_005796009.1 or WP_008769468.1 or HMPREF1055_RS04270 or HMPREF1055_RS09745 or WP_005796713.1 or HMPREF1055_RS11975 or HMPREF1055_RS02680

3. beta-D-Galactosyl-1,4-beta-D-glucosylceramide galactohydrolase (BGBGCGH)
   beta-D-Galactosyl-1,4-beta-D-glucosylceramide + H2O ⇌ D-Galactose + D-glucosyl-N-acylsphingosine  (cytosol)
   Genes: WP_005796374.1 or HMPREF1055_RS16150 or HMPREF1055_RS01815 or HMPREF1055_RS09775 or HMPREF1055_RS11035 or HMPREF1055_RS12425 or WP_005798044.1 or HMPREF1055_RS09755 or WP_005796654.1 or HMPREF1055_RS09160 or HMPREF1055_RS11040 or WP_005789709.1 or HMPREF1055_RS11460 or WP_005798362.1 or HMPREF1055_RS01220 or HMPREF1055_RS12405 or WP_005797084.1 or WP_005796866.1 or HMPREF1055_RS10985 or HMPREF1055_RS11025 or HMPREF1055_RS15815 or WP_005796257.1 or HMPREF1055_RS09955 or HMPREF1055_RS12000 or WP_005795069.1 or HMPREF1055_RS03790 or WP_005794785.1 or WP_005796019.1 or HMPREF1055_RS04725 or WP_005796380.1 or HMPREF1055_RS16770 or WP_005796393.1 or WP_005799121.1 or HMPREF1055_RS10995 or HMPREF1055_RS11030 or WP_005796024.1 or HMPREF1055_RS04075 or WP_005794979.1 or HMPREF1055_RS08410 or WP_005796370.1 or WP_005798839.1 or HMPREF1055_RS00560 or WP_005784059.1

4. beta-D-Galactosyl-1,4-beta-D-glucosylceramide galactohydrolase (BGSLGCGH)
   beta-D-Galactosyl-1,4-beta-D-glucosylceramide + H2O ⇌ beta D-Galactose + D-glucosyl-N-acylsphingosine  (cytosol)
   Genes: WP_005794785.1 or HMPREF1055_RS03790 or WP_005795069.1 or WP_005796380.1 or HMPREF1055_RS04725 or WP_005796019.1 or HMPREF1055_RS11025 or HMPREF1055_RS10985 or HMPREF1055_RS12000 or WP_005796257.1 or HMPREF1055_RS09955 or HMPREF1055_RS15815 or HMPREF1055_RS08410 or WP_005794979.1 or WP_005796370.1 or WP_005784059.1 or WP_005798839.1 or HMPREF1055_RS00560 or WP_005799121.1 or WP_005796393.1 or HMPREF1055_RS16770 or HMPREF1055_RS04075 or WP_005796024.1 or HMPREF1055_RS10995 or HMPREF1055_RS11030 or HMPREF1055_RS09775 or WP_005798044.1 or HMPREF1055_RS12425 or HMPREF1055_RS11035 or HMPREF1055_RS16150 or WP_005796374.1 or HMPREF1055_RS01815 or HMPREF1055_RS12405 or WP_005798362.1 or HMPREF1055_RS01220 or WP_005796866.1 or WP_005797084.1 or HMPREF1055_RS09160 or HMPREF1055_RS09755 or WP_005796654.1 or HMPREF1055_RS11460 or HMPREF1055_RS11040 or WP_005789709.1

5. Sphingomyelin Phosphodiesterase (HMR_0795), EC 3.1.4.12
   H2O + sphingomyelin betaine → choline phosphate(1-) + N-acylsphingosine + H+  (cytosol)
   Genes: HMPREF1055_RS16440 or HMPREF1055_RS03040 or WP_005794875.1 or WP_005798577.1

6. Sialidase, Cytosol (Neu2) (NEU21)
   N-acetylneuraminosyl-D-galactosyl-N-acetyl-D-galactosaminyl-(N-acetylneuraminosyl)-D-galactosyl-D-glucosylceramide dianion + H2O → N-acetylneuraminate + ganglioside GM1  (cytosol)
   Genes: HMPREF1055_RS04270 or WP_008769468.1 or WP_005796009.1 or HMPREF1055_RS02655 or HMPREF1055_RS12450 or HMPREF1055_RS12015 or HMPREF1055_RS02680 or HMPREF1055_RS11975 or WP_005796713.1 or HMPREF1055_RS09745

Genes: WP_008769468.1, HMPREF1055_RS04270, HMPREF1055_RS12450, HMPREF1055_RS12015, HMPREF1055_RS02655, WP_005796009.1, WP_005796713.1, HMPREF1055_RS02680, HMPREF1055_RS11975, HMPREF1055_RS09745, WP_005796374.1, HMPREF1055_RS16150, HMPREF1055_RS01815, HMPREF1055_RS09775, HMPREF1055_RS11035, HMPREF1055_RS12425, WP_005798044.1, HMPREF1055_RS09755, WP_005796654.1, HMPREF1055_RS09160, HMPREF1055_RS11040, WP_005789709.1, HMPREF1055_RS11460, WP_005798362.1, HMPREF1055_RS01220, HMPREF1055_RS12405, WP_005797084.1, WP_005796866.1, HMPREF1055_RS10985, HMPREF1055_RS11025, HMPREF1055_RS15815, WP_005796257.1, HMPREF1055_RS09955, HMPREF1055_RS12000, WP_005795069.1, HMPREF1055_RS03790, WP_005794785.1, WP_005796019.1, HMPREF1055_RS04725, WP_005796380.1, HMPREF1055_RS16770, WP_005796393.1, WP_005799121.1, HMPREF1055_RS10995, HMPREF1055_RS11030, WP_005796024.1, HMPREF1055_RS04075, WP_005794979.1, HMPREF1055_RS08410, WP_005796370.1, WP_005798839.1, HMPREF1055_RS00560, WP_005784059.1, HMPREF1055_RS16440, HMPREF1055_RS03040, WP_005794875.1, WP_005798577.1